modelGb7_bin9 (Angione-Lab/XTREAM-WP2-metabolic-modelling): Glycine and Serine Metabolism
Organism: an organism or community that the file does not name
5 reactions and 8 genes.
The model file names no subsystems; reactions are grouped by the subsystem or pathway that their identifiers have in BiGG, VMH, KEGG or MetaCyc, so a group may be only a fragment of its pathway.

1. Alanine glyoxylate aminotransferase  irreversible (AGTi), EC 2.6.1.44
   L-Alanine + Glyoxylate <-> Glycine + Pyruvate  (cytosol)
   Genes: NODE_21445_length_4768_cov_56_960747

2. Glycine hydroxymethyltransferase, reversible (GHMT2r), EC 2.1.2.1
   L-Serine + 5,6,7,8-Tetrahydrofolate <-> Glycine + H2O + 5,10-Methylenetetrahydrofolate  (cytosol)
   Genes: NODE_11450_length_6691_cov_54_294304

3. Glycerate kinase (GLYCK2), EC 2.7.1.165, 2.7.1.31
   ATP + (R)-Glycerate -> D-Glycerate 2-phosphate + ADP + H+  (cytosol)
   Genes: NODE_12422_length_6408_cov_43_889501

4. Phosphoglycerate dehydrogenase (PGCD), EC 1.1.1.95
   3-Phospho-D-glycerate + Nicotinamide adenine dinucleotide -> 3-Phosphohydroxypyruvate + H+ + Nicotinamide adenine dinucleotide - reduced  (cytosol)
   Genes: NODE_129014_length_1601_cov_46_402329 or NODE_43257_length_3182_cov_52_031660 or NODE_885_length_22839_cov_51_507944

5. L-threonine dehydrogenase (THRD), EC 1.1.1.103
   Nicotinamide adenine dinucleotide + L-Threonine -> L-2-Amino-3-oxobutanoate + H+ + Nicotinamide adenine dinucleotide - reduced  (cytosol)
   Genes: NODE_12_length_90086_cov_47_362353 or NODE_20558_length_4886_cov_44_333264

Genes: NODE_21445_length_4768_cov_56_960747, NODE_11450_length_6691_cov_54_294304, NODE_12422_length_6408_cov_43_889501, NODE_129014_length_1601_cov_46_402329, NODE_43257_length_3182_cov_52_031660, NODE_885_length_22839_cov_51_507944, NODE_12_length_90086_cov_47_362353, NODE_20558_length_4886_cov_44_333264